# Biosynthesis of cofactors - Blattabacterium sp. (Blatta orientalis)
KEGG pathway bbq01240
Organism: Blattabacterium sp. (Blatta orientalis) (Prokaryotes > Bacteria > Bacteroidota > Blattabacterium)
The steps and any description are KEGG's general ones. This genome's genes are matched to them by orthology.
Class: Pathway map

[Pyrimidine ribonucleotide biosynthesis, UMP => UDP/UTP,CDP/CTP (module M00052, complete in this genome)]
1. UMP <=> UDP. ATP + UMP <=> ADP + UDP (R00158, EC 2.7.4.22). Catalysed by uridylate kinase: BLBBOR_122.
2. UDP <=> UTP. ATP + UDP <=> ADP + UTP (R00156, EC 2.7.4.6). Catalysed by nucleoside-diphosphate kinase: BLBBOR_449.
3. UTP => CTP. ATP + UTP + Ammonia <=> ADP + Orthophosphate + CTP (R00571, EC 6.3.4.2). Catalysed by CTP synthase: BLBBOR_223. Alternatively: ATP + UTP + L-Glutamine + H2O <=> ADP + Orthophosphate + CTP + L-Glutamate (R00573, EC 6.3.4.2). Catalysed by CTP synthase: BLBBOR_223.
4. CTP <=> CDP. ATP + CDP <=> ADP + CTP (R00570, EC 2.7.4.6). Catalysed by nucleoside-diphosphate kinase: BLBBOR_449.

[Adenine ribonucleotide biosynthesis, IMP => ADP,ATP (module M00049, complete in this genome)]
1. IMP => N6-(1,2-Dicarboxyethyl)-AMP. GTP + IMP + L-Aspartate <=> GDP + Orthophosphate + N6-(1,2-Dicarboxyethyl)-AMP (R01135, EC 6.3.4.4). Catalysed by adenylosuccinate synthase: BLBBOR_485.
2. N6-(1,2-Dicarboxyethyl)-AMP => AMP. N6-(1,2-Dicarboxyethyl)-AMP <=> Fumarate + AMP (R01083, EC 4.3.2.2). Catalysed by adenylosuccinate lyase: BLBBOR_484.
3. AMP => ADP. ATP + AMP <=> 2 ADP (R00127, EC 2.7.4.3). Catalysed by adenylate kinase: BLBBOR_219.
4. ADP => ATP. ATP + NDP <=> ADP + Nucleoside triphosphate (R00331, EC 2.7.4.6). Catalysed by nucleoside-diphosphate kinase: BLBBOR_449.

[Lipoic acid biosynthesis, plants and bacteria, octanoyl-ACP => dihydrolipoyl-E2/H (module M00881, complete in this genome)]
1. Octanoyl-[acp] => [Lipoyl-carrier protein E2]-N6-octanoyl-L-lysine. Octanoyl-[acp] + Lipoyl-carrier protein E2 <=> [Lipoyl-carrier protein E2]-N6-octanoyl-L-lysine + Acyl-carrier protein (R12427, EC 2.3.1.181). Catalysed by lipoyl(octanoyl) transferase: BLBBOR_350.
2. [Lipoyl-carrier protein E2]-N6-octanoyl-L-lysine => Enzyme N6-(dihydrolipoyl)lysine. [Lipoyl-carrier protein E2]-N6-octanoyl-L-lysine + [Fe-S] cluster scaffold protein carrying a [4Fe-4S]2+ cluster + 2 S-Adenosyl-L-methionine + 2 Reduced [2Fe-2S] ferredoxin + 8 H+ <=> Enzyme N6-(dihydrolipoyl)lysine + [Fe-S] cluster scaffold protein + 2 Hydrogen sulfide + 4 Fe2+ + 2 L-Methionine + 2 5'-Deoxyadenosine + 2 Oxidized [2Fe-2S] ferredoxin (R12423, EC 2.8.1.8). Catalysed by lipoyl synthase: BLBBOR_470.
3. From the substrate of step 1: Octanoyl-[acp] => [Glycine cleavage system H]-N6-octanoyl-L-lysine. Octanoyl-[acp] + Glycine cleavage system H <=> [Glycine cleavage system H]-N6-octanoyl-L-lysine + Acyl-carrier protein (R12428, EC 2.3.1.181). Catalysed by lipoyl(octanoyl) transferase: BLBBOR_350.
4. [Glycine cleavage system H]-N6-octanoyl-L-lysine => Dihydrolipoylprotein. [Glycine cleavage system H]-N6-octanoyl-L-lysine + [Fe-S] cluster scaffold protein carrying a [4Fe-4S]2+ cluster + 2 S-Adenosyl-L-methionine + 2 Reduced [2Fe-2S] ferredoxin + 8 H+ <=> Dihydrolipoylprotein + [Fe-S] cluster scaffold protein + 2 Hydrogen sulfide + 4 Fe2+ + 2 L-Methionine + 2 5'-Deoxyadenosine + 2 Oxidized [2Fe-2S] ferredoxin (R12424, EC 2.8.1.8). Catalysed by lipoyl synthase: BLBBOR_470.

[Riboflavin biosynthesis, plants and bacteria, GTP => riboflavin/FMN/FAD (module M00125, partly present)]
1. GTP => 2,5-Diamino-6-(5-phospho-D-ribosylamino)pyrimidin-4(3H)-one. GTP + 4 H2O <=> Formate + 2,5-Diamino-6-(5-phospho-D-ribosylamino)pyrimidin-4(3H)-one + 2 Orthophosphate (R00425, EC 3.5.4.25). Catalysed by 3,4-dihydroxy 2-butanone 4-phosphate synthase / GTP cyclohydrolase II: BLBBOR_322.
2. 2,5-Diamino-6-(5-phospho-D-ribosylamino)pyrimidin-4(3H)-one => 5-Amino-6-(5'-phosphoribosylamino)uracil. 2,5-Diamino-6-(5-phospho-D-ribosylamino)pyrimidin-4(3H)-one + H2O <=> 5-Amino-6-(5'-phosphoribosylamino)uracil + Ammonia (R03459, EC 3.5.4.26). Catalysed by diaminohydroxyphosphoribosylaminopyrimidine deaminase / 5-amino-6-(5-phosphoribosylamino)uracil reductase: BLBBOR_146.
3. 5-Amino-6-(5'-phosphoribosylamino)uracil => 5-Amino-6-(5'-phospho-D-ribitylamino)uracil. 5-Amino-6-(5'-phospho-D-ribitylamino)uracil + NADP+ <=> 5-Amino-6-(5'-phosphoribosylamino)uracil + NADPH + H+ (R03458, EC 1.1.1.193). Catalysed by diaminohydroxyphosphoribosylaminopyrimidine deaminase / 5-amino-6-(5-phosphoribosylamino)uracil reductase: BLBBOR_146.
4. 5-Amino-6-(5'-phospho-D-ribitylamino)uracil => 5-Amino-6-(1-D-ribitylamino)uracil. Reaction R07280. No gene is listed for this step.
5. New starting compound: D-Ribulose 5-phosphate => L-3,4-Dihydroxybutan-2-one 4-phosphate. D-Ribulose 5-phosphate <=> L-3,4-Dihydroxybutan-2-one 4-phosphate + Formate (R07281, EC 4.1.99.12). Catalysed by 3,4-dihydroxy 2-butanone 4-phosphate synthase / GTP cyclohydrolase II: BLBBOR_322.
6. 5-Amino-6-(1-D-ribitylamino)uracil + L-3,4-Dihydroxybutan-2-one 4-phosphate => 6,7-Dimethyl-8-(D-ribityl)lumazine. 5-Amino-6-(1-D-ribitylamino)uracil + L-3,4-Dihydroxybutan-2-one 4-phosphate <=> 6,7-Dimethyl-8-(D-ribityl)lumazine + 2 H2O + Orthophosphate (R04457, EC 2.5.1.78). Catalysed by 6,7-dimethyl-8-ribityllumazine synthase: BLBBOR_543.
7. 6,7-Dimethyl-8-(D-ribityl)lumazine => Riboflavin. 2 6,7-Dimethyl-8-(D-ribityl)lumazine <=> Riboflavin + 5-Amino-6-(1-D-ribitylamino)uracil (R00066, EC 2.5.1.9). Catalysed by riboflavin synthase: BLBBOR_078.
8. Riboflavin => FMN. ATP + Riboflavin <=> ADP + FMN (R00549, EC 2.7.1.26). Catalysed by riboflavin kinase / FMN adenylyltransferase: BLBBOR_074.
9. FMN => FAD. ATP + FMN <=> Diphosphate + FAD (R00161, EC 2.7.7.2). Catalysed by riboflavin kinase / FMN adenylyltransferase: BLBBOR_074.

[Tetrahydrofolate biosynthesis, mediated by ribA and trpF, GTP => THF (module M00840, partly present)]
1. GTP => 2,5-Diamino-6-(5-phospho-D-ribosylamino)pyrimidin-4(3H)-one. Reaction R00425 (BLBBOR_322), as in step 1 of module M00125.
2. 2,5-Diamino-6-(5-phospho-D-ribosylamino)pyrimidin-4(3H)-one => Dihydroneopterin phosphate. Reaction R11072. No gene is listed for this step.
3. Dihydroneopterin phosphate => 7,8-Dihydroneopterin. Reaction R04621. No gene is listed for this step.
4. 7,8-Dihydroneopterin => 6-(Hydroxymethyl)-7,8-dihydropterin. 7,8-Dihydroneopterin <=> Glycolaldehyde + 6-(Hydroxymethyl)-7,8-dihydropterin (R03504, EC 4.1.2.25). Catalysed by 7,8-dihydroneopterin aldolase/epimerase/oxygenase: BLBBOR_291.
5. 6-(Hydroxymethyl)-7,8-dihydropterin => 6-Hydroxymethyl-7,8-dihydropterin diphosphate. ATP + 6-(Hydroxymethyl)-7,8-dihydropterin <=> AMP + 6-Hydroxymethyl-7,8-dihydropterin diphosphate (R03503, EC 2.7.6.3). Catalysed by 2-amino-4-hydroxy-6-hydroxymethyldihydropteridine diphosphokinase: BLBBOR_001.
6. From the product of step 4: 6-(Hydroxymethyl)-7,8-dihydropterin => Dihydropteroate. 6-(Hydroxymethyl)-7,8-dihydropterin + 4-Aminobenzoate <=> Dihydropteroate + H2O (R03066, EC 2.5.1.15). Catalysed by dihydropteroate synthase: BLBBOR_104.
7. From the product of step 5: 6-Hydroxymethyl-7,8-dihydropterin diphosphate => Dihydropteroate. 6-Hydroxymethyl-7,8-dihydropterin diphosphate + 4-Aminobenzoate <=> Diphosphate + Dihydropteroate (R03067, EC 2.5.1.15). Catalysed by dihydropteroate synthase: BLBBOR_104.
8. Dihydropteroate => Dihydrofolate. ATP + Dihydropteroate + L-Glutamate <=> ADP + Orthophosphate + Dihydrofolate (R02237, EC 6.3.2.12, 6.3.2.17). Catalysed by dihydrofolate synthase / folylpolyglutamate synthase: BLBBOR_186.
9. Dihydrofolate <=> Tetrahydrofolate. Tetrahydrofolate + NAD+ <=> Dihydrofolate + NADH + H+ (R00936, EC 1.5.1.3). Catalysed by dihydrofolate reductase: BLBBOR_445. Alternatively: Tetrahydrofolate + NADP+ <=> Dihydrofolate + NADPH + H+ (R00939, EC 1.5.1.3). Catalysed by dihydrofolate reductase: BLBBOR_445.

[Menaquinone biosynthesis, chorismate (+ polyprenyl-PP) => menaquinol (module M00116, partly present)]
1. Chorismate <=> Isochorismate. Reaction R01717. No gene is listed for this step.
2. Isochorismate => 2-Succinyl-5-enolpyruvyl-6-hydroxy-3-cyclohexene-1-carboxylate. Isochorismate + 2-Oxoglutarate <=> 2-Succinyl-5-enolpyruvyl-6-hydroxy-3-cyclohexene-1-carboxylate + CO2 (R08165, EC 2.2.1.9). Catalysed by 2-succinyl-5-enolpyruvyl-6-hydroxy-3-cyclohexene-1-carboxylate synthase: BLBBOR_058.
3. 2-Succinyl-5-enolpyruvyl-6-hydroxy-3-cyclohexene-1-carboxylate => (1R,6R)-6-Hydroxy-2-succinylcyclohexa-2,4-diene-1-carboxylate. Reaction R08166. No gene is listed for this step.
4. (1R,6R)-6-Hydroxy-2-succinylcyclohexa-2,4-diene-1-carboxylate => 2-Succinylbenzoate. Reaction R04031. No gene is listed for this step.
5. 2-Succinylbenzoate => 2-Succinylbenzoyl-CoA. ATP + 2-Succinylbenzoate + CoA <=> AMP + Diphosphate + 2-Succinylbenzoyl-CoA (R04030, EC 6.2.1.26). Catalysed by o-succinylbenzoate---CoA ligase: BLBBOR_275.
6. 2-Succinylbenzoyl-CoA => 1,4-Dihydroxy-2-naphthoyl-CoA. 2-Succinylbenzoyl-CoA <=> 1,4-Dihydroxy-2-naphthoyl-CoA + H2O (R07263, EC 4.1.3.36). Catalysed by naphthoate synthase: BLBBOR_271.
7. 1,4-Dihydroxy-2-naphthoyl-CoA => 1,4-Dihydroxy-2-naphthoate. 1,4-Dihydroxy-2-naphthoyl-CoA + H2O <=> 1,4-Dihydroxy-2-naphthoate + CoA (R07262, EC 3.1.2.28). Catalysed by 1,4-dihydroxy-2-naphthoyl-CoA hydrolase: BLBBOR_194.
8. 1,4-Dihydroxy-2-naphthoate + all-trans-Polyprenyl diphosphate => Demethylmenaquinol. all-trans-Polyprenyl diphosphate + 1,4-Dihydroxy-2-naphthoate <=> Demethylmenaquinol + Diphosphate + CO2 (R10757, EC 2.5.1.74). Catalysed by 1,4-dihydroxy-2-naphthoate polyprenyltransferase: BLBBOR_272.
9. Demethylmenaquinol => Menaquinol. Demethylmenaquinol + S-Adenosyl-L-methionine <=> Menaquinol + S-Adenosyl-L-homocysteine (R09736, EC 2.1.1.163). Catalysed by demethylmenaquinone methyltransferase / 2-methoxy-6-polyprenyl-1,4-benzoquinol methylase: BLBBOR_112.

[Pimeloyl-ACP biosynthesis, BioC-BioH pathway, malonyl-ACP => pimeloyl-ACP (module M00572, partly present)]
1. Malonyl-[acyl-carrier protein] => Malonyl-[acp] methyl ester. Reaction R09543. No gene is listed for this step.
2. Malonyl-[acp] methyl ester => 3-Ketoglutaryl-[acp] methyl ester. Malonyl-[acp] methyl ester + Malonyl-[acyl-carrier protein] <=> 3-Ketoglutaryl-[acp] methyl ester + CO2 + Acyl-carrier protein (R10115, EC 2.3.1.179). Catalysed by 3-oxoacyl-[acyl-carrier-protein] synthase II: BLBBOR_081.
3. 3-Ketoglutaryl-[acp] methyl ester => 3-Hydroxyglutaryl-[acp] methyl ester. 3-Ketoglutaryl-[acp] methyl ester + NADPH + H+ <=> 3-Hydroxyglutaryl-[acp] methyl ester + NADP+ (R10116, EC 1.1.1.100). Catalysed by 3-oxoacyl-[acyl-carrier protein] reductase: BLBBOR_059.
4. 3-Hydroxyglutaryl-[acp] methyl ester => Enoylglutaryl-[acp] methyl ester. Reaction R10117. No gene is listed for this step.
5. Enoylglutaryl-[acp] methyl ester => Glutaryl-[acp] methyl ester. Enoylglutaryl-[acp] methyl ester + NADPH + H+ <=> Glutaryl-[acp] methyl ester + NADP+ (R10118, EC 1.3.1.10). Catalysed by enoyl-[acyl-carrier protein] reductase I: BLBBOR_345.
6. Glutaryl-[acp] methyl ester => 3-Ketopimeloyl-[acp] methyl ester. Glutaryl-[acp] methyl ester + Malonyl-[acyl-carrier protein] <=> 3-Ketopimeloyl-[acp] methyl ester + CO2 + Acyl-carrier protein (R10119, EC 2.3.1.179). Catalysed by 3-oxoacyl-[acyl-carrier-protein] synthase II: BLBBOR_081.
7. 3-Ketopimeloyl-[acp] methyl ester => 3-Hydroxypimeloyl-[acp] methyl ester. 3-Ketopimeloyl-[acp] methyl ester + NADPH + H+ <=> 3-Hydroxypimeloyl-[acp] methyl ester + NADP+ (R10120, EC 1.1.1.100). Catalysed by 3-oxoacyl-[acyl-carrier protein] reductase: BLBBOR_059.
8. 3-Hydroxypimeloyl-[acp] methyl ester => Enoylpimeloyl-[acp] methyl ester. Reaction R10121. No gene is listed for this step.
9. Enoylpimeloyl-[acp] methyl ester => Pimeloyl-[acyl-carrier protein] methyl ester. Enoylpimeloyl-[acp] methyl ester + NADPH + H+ <=> Pimeloyl-[acyl-carrier protein] methyl ester + NADP+ (R10122, EC 1.3.1.10). Catalysed by enoyl-[acyl-carrier protein] reductase I: BLBBOR_345.
10. Pimeloyl-[acyl-carrier protein] methyl ester => Pimeloyl-[acyl-carrier protein]. Reaction R09725. No gene is listed for this step.

[Coenzyme A biosynthesis, pantothenate => CoA (module M00120, partly present)]
1. Pantothenate => D-4'-Phosphopantothenate. ATP + Pantothenate <=> ADP + D-4'-Phosphopantothenate (R03018, EC 2.7.1.33). Catalysed by type III pantothenate kinase: BLBBOR_134.
2. D-4'-Phosphopantothenate => (R)-4'-Phosphopantothenoyl-L-cysteine. Reaction R04230 or R04231. No gene is listed for this step.
3. (R)-4'-Phosphopantothenoyl-L-cysteine => Pantetheine 4'-phosphate. Reaction R03269. No gene is listed for this step.
4. Pantetheine 4'-phosphate => Dephospho-CoA. ATP + Pantetheine 4'-phosphate <=> Diphosphate + Dephospho-CoA (R03035, EC 2.7.7.3). Catalysed by pantetheine-phosphate adenylyltransferase: BLBBOR_285.
5. Dephospho-CoA => CoA. ATP + Dephospho-CoA <=> ADP + CoA (R00130, EC 2.7.1.24). Catalysed by dephospho-CoA kinase: BLBBOR_199.

[Further reactions]
- L-Glutamate => L-Glutamyl-tRNA(Glu). tRNA(Glu) + L-Glutamate + ATP <=> L-Glutamyl-tRNA(Glu) + Diphosphate + AMP (R05578, EC 6.1.1.17). Catalysed by glutamyl-tRNA synthetase: BLBBOR_335.
- Hydroxymethylbilane => Uroporphyrinogen III. Hydroxymethylbilane <=> Uroporphyrinogen III + H2O (R03165, EC 4.2.1.75). Catalysed by uroporphyrinogen-III synthase: BLBBOR_289.
- 2-Methoxy-6-all-trans-polyprenyl-1,4-benzoquinol => 5-Methoxy-2-methyl-3-(all-trans-polyprenyl)benzene-1,4-diol. S-Adenosyl-L-methionine + 2-Methoxy-6-all-trans-polyprenyl-1,4-benzoquinol <=> S-Adenosyl-L-homocysteine + 5-Methoxy-2-methyl-3-(all-trans-polyprenyl)benzene-1,4-diol (R09737, EC 2.1.1.201). Catalysed by demethylmenaquinone methyltransferase / 2-methoxy-6-polyprenyl-1,4-benzoquinol methylase: BLBBOR_112.
- Nicotinate D-ribonucleotide => Deamino-NAD+. ATP + Nicotinate D-ribonucleotide <=> Diphosphate + Deamino-NAD+ (R03005, EC 2.7.7.18). Catalysed by nicotinate-nucleotide adenylyltransferase: BLBBOR_326.
- Deamino-NAD+ => NAD+. ATP + Deamino-NAD+ + Ammonia <=> AMP + Diphosphate + NAD+ (R00189, EC 6.3.1.5). Catalysed by NAD+ synthase: BLBBOR_567.
- 2-Oxo-3-hydroxy-4-phosphobutanoate <=> O-Phospho-4-hydroxy-L-threonine. O-Phospho-4-hydroxy-L-threonine + 2-Oxoglutarate <=> 2-Oxo-3-hydroxy-4-phosphobutanoate + L-Glutamate (R05085, EC 2.6.1.52). Catalysed by phosphoserine aminotransferase: BLBBOR_424.
- 3-Amino-2-oxopropyl phosphate => Pyridoxine phosphate. 3-Amino-2-oxopropyl phosphate + 1-Deoxy-D-xylulose 5-phosphate <=> Pyridoxine phosphate + Orthophosphate + 2 H2O (R05838, EC 2.6.99.2). Catalysed by pyridoxine 5-phosphate synthase: BLBBOR_018.
- Pyridoxine phosphate => Pyridoxal phosphate. Pyridoxine phosphate + Oxygen <=> Hydrogen peroxide + Pyridoxal phosphate (R00278, EC 1.4.3.5). Catalysed by pyridoxamine 5'-phosphate oxidase: BLBBOR_052.
- Thiamine => Thiamin diphosphate. ATP + Thiamine <=> AMP + Thiamin diphosphate (R00619, EC 2.7.6.2). Catalysed by thiamine pyrophosphokinase: BLBBOR_010.
- L-Glutamine => Carbamoyl phosphate. 2 ATP + L-Glutamine + HCO3- + H2O <=> 2 ADP + Orthophosphate + L-Glutamate + Carbamoyl phosphate (R00575, EC 6.3.5.5). Catalysed by carbamoyl-phosphate synthase large subunit: BLBBOR_316; carbamoyl-phosphate synthase small subunit: BLBBOR_315.
- (S)-Dihydroorotate => Orotate. (S)-Dihydroorotate + Fumarate <=> Orotate + Succinate (R01867, EC 1.3.98.1). Catalysed by dihydroorotate dehydrogenase (fumarate): BLBBOR_510.
- Orotate + 5-Phospho-alpha-D-ribose 1-diphosphate => Orotidine 5'-phosphate. Orotidine 5'-phosphate + Diphosphate <=> Orotate + 5-Phospho-alpha-D-ribose 1-diphosphate (R01870, EC 2.4.2.10). Catalysed by uridine monophosphate synthetase: BLBBOR_509.
- Orotidine 5'-phosphate => UMP. Orotidine 5'-phosphate <=> UMP + CO2 (R00965, EC 4.1.1.23). Catalysed by uridine monophosphate synthetase: BLBBOR_509.
- L-Valine <=> 3-Methyl-2-oxobutanoic acid. L-Valine + 2-Oxoglutarate <=> 3-Methyl-2-oxobutanoic acid + L-Glutamate (R01214, EC 2.6.1.42). Catalysed by branched-chain amino acid aminotransferase: BLBBOR_451.
- 5,10-Methylenetetrahydrofolate <=> 5,10-Methenyltetrahydrofolate. 5,10-Methylenetetrahydrofolate + NADP+ <=> 5,10-Methenyltetrahydrofolate + NADPH (R01220, EC 1.5.1.5). Catalysed by methylenetetrahydrofolate dehydrogenase (NADP+) / methenyltetrahydrofolate cyclohydrolase: BLBBOR_438.
- 5,10-Methenyltetrahydrofolate <=> 10-Formyltetrahydrofolate. 5,10-Methenyltetrahydrofolate + H2O <=> 10-Formyltetrahydrofolate + H+ (R01655, EC 3.5.4.9). Catalysed by methylenetetrahydrofolate dehydrogenase (NADP+) / methenyltetrahydrofolate cyclohydrolase: BLBBOR_438.
- GTP => 7,8-Dihydroneopterin 3'-triphosphate. GTP + H2O <=> 7,8-Dihydroneopterin 3'-triphosphate + Formate (R00424, EC 3.5.4.16). Catalysed by GTP cyclohydrolase IA: BLBBOR_566.
- 7,8-Dihydroneopterin 3'-triphosphate => 6-Pyruvoyltetrahydropterin. 7,8-Dihydroneopterin 3'-triphosphate <=> 6-Pyruvoyltetrahydropterin + Triphosphate (R04286, EC 4.2.3.12). Catalysed by 6-pyruvoyltetrahydropterin/6-carboxytetrahydropterin synthase: BLBBOR_192.
- NAD+ => NADP+. ATP + NAD+ <=> ADP + NADP+ (R00104, EC 2.7.1.23). Catalysed by NAD+ kinase: BLBBOR_088.
- Dihydrofolate <=> Folate. Dihydrofolate + NAD+ <=> Folate + NADH + H+ (R02235, EC 1.5.1.3). Catalysed by dihydrofolate reductase: BLBBOR_445.
- Folate => Tetrahydrofolate. Tetrahydrofolate + 2 NAD+ <=> Folate + 2 NADH + 2 H+ (R00937, EC 1.5.1.3). Catalysed by dihydrofolate reductase: BLBBOR_445.
- Tetrahydrofolate <=> THF-L-glutamate. ATP + Tetrahydrofolate + L-Glutamate <=> ADP + Orthophosphate + THF-L-glutamate (R00942, EC 6.3.2.17). Catalysed by dihydrofolate synthase / folylpolyglutamate synthase: BLBBOR_186.
- Folate => Tetrahydrofolate. Tetrahydrofolate + 2 NADP+ <=> Folate + 2 NADPH + 2 H+ (R00940, EC 1.5.1.3). Catalysed by dihydrofolate reductase: BLBBOR_445.
- Dihydrofolate <=> Folate. Dihydrofolate + NADP+ <=> Folate + NADPH + H+ (R02236, EC 1.5.1.3). Catalysed by dihydrofolate reductase: BLBBOR_445.
- Enzyme N6-(dihydrolipoyl)lysine <=> Enzyme N6-(lipoyl)lysine. Enzyme N6-(dihydrolipoyl)lysine + NAD+ <=> Enzyme N6-(lipoyl)lysine + NADH + H+ (R07618, EC 1.8.1.4). Catalysed by dihydrolipoyl dehydrogenase: BLBBOR_151, BLBBOR_218.
- L-Methionine => S-Adenosyl-L-methionine. Orthophosphate + Diphosphate + S-Adenosyl-L-methionine <=> ATP + L-Methionine + H2O (R00177, EC 2.5.1.6). Catalysed by S-adenosylmethionine synthetase: BLBBOR_344.
- Nicotinate => Nicotinate D-ribonucleotide. Nicotinate D-ribonucleotide + Diphosphate + ADP + Orthophosphate <=> Nicotinate + 5-Phospho-alpha-D-ribose 1-diphosphate + ATP + H2O + H+ (R01724, EC 6.3.4.21). Catalysed by nicotinate phosphoribosyltransferase: BLBBOR_211.
- L-Cysteine => [Enzyme]-S-sulfanylcysteine. [Enzyme]-cysteine + L-Cysteine <=> [Enzyme]-S-sulfanylcysteine + L-Alanine (R07460, EC 2.8.1.7). Catalysed by cysteine desulfurase: BLBBOR_154.
- 7,8-Dihydrobiopterin => Tetrahydrobiopterin. Tetrahydrobiopterin + NADP+ <=> 7,8-Dihydrobiopterin + NADPH + H+ (R11765, EC 1.5.1.3). Catalysed by dihydrofolate reductase: BLBBOR_445.
- THF-polyglutamate <=> THF-polyglutamate. ATP + THF-polyglutamate(n) + L-Glutamate <=> ADP + Orthophosphate + THF-polyglutamate(n+1) (R04241, EC 6.3.2.17). Catalysed by dihydrofolate synthase / folylpolyglutamate synthase: BLBBOR_186.

[Modules complete in this genome]
- Adenine ribonucleotide biosynthesis, IMP => ADP,ATP (M00049)
- Pyrimidine ribonucleotide biosynthesis, UMP => UDP/UTP,CDP/CTP (M00052)
- Lipoic acid biosynthesis, plants and bacteria, octanoyl-ACP => dihydrolipoyl-E2/H (M00881)
